One subsystem of 2702.167 (emmamglass/bacterialvaginosis_interactions), a genome-scale metabolic model of Gardnerella vaginalis: 7 reactions and 7 genes.
The model file names no subsystems; reactions are grouped by the subsystem or pathway that their identifiers have in BiGG, VMH, KEGG or MetaCyc, so a group may be only a fragment of its pathway.
The model names genes by KEGG entries, such as actz:CWT12_07370. These are probably homologs, not this organism's own genes.

reaction | equation | compartment | EC | gene rule | PMID
D-Mannose 6-phosphate 1,6-phosphomutase | D-Mannose1-phosphate ⇌ D-mannose-6-phosphate | cytosol | 5.4.2.8 | actz:CWT12_07370 | -
Mannose-1-Phosphate Guanylyltransferase | GTP + D-Mannose1-phosphate → PPi + GDP-mannose | cytosol | 2.7.7.13 | ful:C4N20_04100 | -
L-fucose:NAD+ 1-oxidoreductase | L-Fucose + NAD ⇌ L-Fucono-1,5-lactone + NADH + H+ | cytosol | 1.1.1.122 | gvg:HMPREF0421_20694 | -
D-Fructose 1-phosphate D-glyceraldehyde-3-phosphate-lyase | D-fructose-1-phosphate ⇌ D-Glyceraldehyde + Glycerone-phosphate | cytosol | 4.1.2.13 | gvg:HMPREF0421_20056 | -
L-Fuculose-1-Phosphate Lactaldehyde-Lyase | L-Fuculose1-phosphate ⇌ L-Lactaldehyde + Glycerone-phosphate | cytosol | 4.1.2.17 | rpne:NCTC8284_00979 | -
L-Fuconate hydro-lyase | L-Fuconate → 2-Dehydro-3-deoxy-L-fuconate + H2O | cytosol | 4.2.1.68 | gvg:HMPREF0421_20695 | -
ATP:D-fructose 6-phosphotransferase | ATP + D-Fructose ⇌ ADP + H+ + 6-O-phosphonato-beta-D-fructofuranose | cytosol | 2.7.1.1, 2.7.1.4 | gvh:HMPREF9231_0350 | -

Subsystem: Fructose and mannose metabolism